Alanine, aspartate and glutamate metabolism in Bacillus sp. 1NLA3E
Subsystem of KBase model GCF_000242895.2, a genome-scale metabolic model of Bacillus sp. 1NLA3E. It holds 15 reactions and 26 genes.
The model file names no subsystems; reactions are grouped by the subsystem or pathway that their identifiers have in BiGG, VMH, KEGG or MetaCyc, so a group may be only a fragment of its pathway.

reaction | equation | compartment | EC | gene rule | PMID
rxn00503_c0: (S)-1-pyrroline-5-carboxylate:NAD+ oxidoreductase | 2 H2O + NAD + 1-Pyrroline-5-carboxylate ⇌ NADH + L-Glutamate + H+ | cytosol | 1.5.1.12 | B1NLA3E_RS01945 | -
rxn00555_c0: L-glutamine:D-fructose-6-phosphate isomerase (deaminating) | L-Glutamine + D-fructose-6-phosphate ⇌ L-Glutamate + D-Glucosamine phosphate | cytosol | 2.6.1.16 | B1NLA3E_RS00980 | -
rxn00182_c0: L-Glutamate:NAD+ oxidoreductase (deaminating) | H2O + NAD + L-Glutamate ⇌ NADH + NH3 + 2-Oxoglutarate + H+ | cytosol | 1.4.1.2, 1.4.1.3, 1.4.1.4 | B1NLA3E_RS15525 | -
rxn01204_c0: 4-Aminobutanoate:2-oxoglutarate aminotransferase | 2-Oxoglutarate + GABA ⇌ L-Glutamate + 4-Oxobutanoate | cytosol | 2.6.1.19 | B1NLA3E_RS23370 | -
rxn00187_c0: L-Glutamate:ammonia ligase (ADP-forming) | ATP + NH3 + L-Glutamate → ADP + Phosphate + L-Glutamine + H+ | cytosol | 6.3.1.2 | B1NLA3E_RS12215 and B1NLA3E_RS07350 | -
rxn00416_c0: L-aspartate:L-glutamine amido-ligase (AMP-forming) | H2O + ATP + L-Aspartate + L-Glutamine → PPi + AMP + L-Glutamate + 2 H+ + L-Asparagine | cytosol | 6.3.5.4 | B1NLA3E_RS04740 and B1NLA3E_RS04900 | -
rxn00260_c0: L-Aspartate:2-oxoglutarate aminotransferase | 2-Oxoglutarate + L-Aspartate ⇌ L-Glutamate + Oxaloacetate | cytosol | 2.6.1.1 | B1NLA3E_RS13895 and B1NLA3E_RS12890 and B1NLA3E_RS19285 and B1NLA3E_RS15255 | -
rxn00085_c0: L-Glutamate:NADP+ oxidoreductase (transaminating) | NADP + 2 L-Glutamate ⇌ NADPH + 2-Oxoglutarate + L-Glutamine + H+ | cytosol | 1.4.1.13 | B1NLA3E_RS08750 and B1NLA3E_RS08755 and B1NLA3E_RS03730 | -
rxn00342_c0: L-Asparagine amidohydrolase | H2O + L-Asparagine → NH3 + L-Aspartate | cytosol | 3.5.1.1, 3.5.1.38 | B1NLA3E_RS21625 | -
rxn00262_c0: L-Aspartic acid:oxygen oxidoreductase (deaminating) | H2O + O2 + L-Aspartate → NH3 + H2O2 + Oxaloacetate | cytosol | 1.4.3.16, 1.4.3.2 | B1NLA3E_RS13065 | -
rxn00340_c0: L-Aspartate:ammonia ligase (AMP-forming) | ATP + NH3 + L-Aspartate → PPi + AMP + 2 H+ + L-Asparagine | cytosol | 6.3.1.1, 6.3.5.4 | B1NLA3E_RS10475 | -
rxn01434_c0: L-Citrulline:L-aspartate ligase (AMP-forming) | ATP + L-Aspartate + Citrulline ⇌ PPi + AMP + 2 H+ + L-Argininosuccinate | cytosol | 6.3.4.5 | B1NLA3E_RS17890 and B1NLA3E_RS09585 | -
rxn00802_c0: 2-(Nomega-L-arginino)succinate arginine-lyase (fumarate-forming) | L-Argininosuccinate ⇌ L-Arginine + Fumarate | cytosol | 4.3.2.1 | B1NLA3E_RS17885 | -
rxn00347_c0: L-Aspartate ammonia-lyase | L-Aspartate ⇌ NH3 + Fumarate | cytosol | 3.5.1.38, 4.3.1.1 | B1NLA3E_RS21145 | -
rxn00278_c0: L-Alanine:NAD+ oxidoreductase (deaminating) | H2O + NAD + L-Alanine ⇌ NADH + NH3 + Pyruvate + H+ | cytosol | 1.4.1.1 | B1NLA3E_RS09055 and B1NLA3E_RS17875 and B1NLA3E_RS04670 and B1NLA3E_RS09015 | -